One subsystem of AGORA2 Klebsiella pneumoniae subsp pneumoniae Ecl8, a genome-scale metabolic model of Klebsiella pneumoniae subsp pneumoniae Ecl8, version 2.01: 23 reactions and 23 genes.
Reactions are grouped by the subsystem they have in other AGORA2 strains.

- 2 ATP + L-glutamine + H2O + Bicarbonate -> 2 ADP + Carbamoyl phosphate + L-glutamate + 2 H+ + phosphate in the cytoplasm. Carbamoyl-Phosphate Synthase (Glutamine-Hydrolysing) (EC 6.3.5.5), encoded by 1226680.3.539_4.peg or 1226680.3.540_1.peg. Rhea 18636; KEGG R00575; MetaNetX MNXR96485.
- L-aspartate + Carbamoyl phosphate -> N-Carbamoyl-L-aspartate + H+ + phosphate in the cytoplasm. aspartate carbamoyltransferase (EC 2.1.3.2), encoded by 1226680.3.273_5.peg. Rhea 20016; KEGG R01397; MetaNetX MNXR96080.
- (S)-dihydroorotate + H2O <-> N-Carbamoyl-L-aspartate + H+ in the cytoplasm. Dihydroorotase (EC 3.5.2.3), encoded by 1226680.3.1711_6.peg or 1226680.3.5181_6.peg. Rhea 24299; KEGG R01993; MetaNetX MNXR97428.
- ATP + L-glutamine + H2O + UTP -> ADP + CTP + L-glutamate + 2 H+ + phosphate in the cytoplasm. CTP Synthase (Glutamine) (EC 6.3.4.2), encoded by 1226680.3.1823_19.peg or 1226680.3.3830_19.peg. Rhea 26429; KEGG R00573; MetaNetX MNXR96945.
- (S)-dihydroorotate + Ubiquinone-8 -> Orotate + Ubiquinol-8 in the cytoplasm. dihydoorotic acid dehydrogenase (quinone8) (EC 1.3.5.2), encoded by 1226680.3.1607_7.peg. MetaNetX MNXR68704.
- Orotate + 5-Phospho-alpha-D-ribose 1-diphosphate -> Orotidine 5-phosphate + Diphosphate in the cytoplasm. Orotidine-5-phosphate pyrophosphate phosphoribosyltransferase (EC 2.4.2.10), encoded by 1226680.3.4716_13.peg. MetaNetX MNXR69599.
- H+ + Orotidine 5-phosphate -> CO2 + UMP in the cytoplasm. Orotidine-5-Phosphate Decarboxylase (EC 4.1.1.23), encoded by 1226680.3.1934_14.peg. Rhea 11599; KEGG R00965; MetaNetX MNXR102190.
- (S)-dihydroorotate + Menaquinone 8 -> Menaquinol 8 + Orotate in the cytoplasm. dihydroorotic acid (menaquinone-8) (EC 1.3.5.2), encoded by 1226680.3.1607_7.peg. MetaNetX MNXR26702.
- ATP + Uridine -> ADP + H+ + UMP in the cytoplasm. Uridine Kinase (ATP:Uridine) (EC 2.7.1.213, 2.7.1.48), encoded by BN373_RS09320 or WP_002912442.1 or WP_004900250.1 or BN373_RS05990. KEGG R00964; MetaNetX MNXR105162.
- Cytidine + dCTP -> CMP + dCDP + H+ in the cytoplasm. cytidine kinase (dCTP:Cytidine) (EC 2.7.1.48), encoded by BN373_RS09320 or BN373_RS05990 or WP_004900250.1. MetaNetX MNXR73903.
- Cytidine + dUTP -> CMP + dUDP + H+ in the cytoplasm. cytidine kinase (dUTP:Cytidine) (EC 2.7.1.48), encoded by BN373_RS09320 or BN373_RS05990 or WP_004900250.1. MetaNetX MNXR73904.
- Cytidine + dATP -> CMP + dADP + H+ in the cytoplasm. cytidine kinase (dATP:Cytidine) (EC 2.7.1.48), encoded by BN373_RS09320 or WP_004900250.1 or BN373_RS05990. MetaNetX MNXR59265.
- Cytidine + dGTP -> CMP + dGDP + H+ in the cytoplasm. cytidine kinase (dGTP:Cytidine) (EC 2.7.1.48), encoded by BN373_RS09320 or BN373_RS05990 or WP_004900250.1. MetaNetX MNXR73843.
- Cytidine + dTTP -> CMP + dTDP + H+ in the cytoplasm. cytidine kinase (dTTP:Cytidine) (EC 2.7.1.48), encoded by BN373_RS09320 or BN373_RS05990 or WP_004900250.1. MetaNetX MNXR73844.
- GTP + Uridine -> GDP + H+ + UMP in the cytoplasm. uridine kinase (GTP:Uridine) (EC 2.7.1.48), encoded by BN373_RS09320 or WP_002912442.1 or BN373_RS05990 or WP_004900250.1. KEGG R00968; MetaNetX MNXR105163.
- ITP(3-) + Uridine -> H+ + IDP(3-) + UMP in the cytoplasm. uridine kinase (ITP:Uridine) (EC 2.7.1.48), encoded by BN373_RS09320 or WP_002912442.1 or WP_004900250.1 or BN373_RS05990. KEGG R00970; MetaNetX MNXR105164.
- Uridine + UTP -> H+ + UDP + UMP in the cytoplasm. uridine kinase (UTP:Uridine) (EC 2.7.1.48), encoded by BN373_RS09320 or WP_004900250.1 or BN373_RS05990. MetaNetX MNXR73712.
- dCTP + Uridine -> dCDP + H+ + UMP in the cytoplasm. uridine kinase (dCTP:Uridine) (EC 2.7.1.48), encoded by BN373_RS09320 or BN373_RS05990 or WP_004900250.1. MetaNetX MNXR73895.
- dUTP + Uridine -> dUDP + H+ + UMP in the cytoplasm. uridine kinase (dUTP:Uridine) (EC 2.7.1.48), encoded by BN373_RS09320 or BN373_RS05990 or WP_004900250.1. MetaNetX MNXR73896.
- dATP + Uridine -> dADP + H+ + UMP in the cytoplasm. uridine kinase (dATP:Uridine) (EC 2.7.1.48), encoded by BN373_RS09320 or WP_004900250.1 or BN373_RS05990. MetaNetX MNXR59266.
- dGTP + Uridine -> dGDP + H+ + UMP in the cytoplasm. uridine kinase (dGTP:Uridine) (EC 2.7.1.48), encoded by BN373_RS09320 or WP_004900250.1 or BN373_RS05990. MetaNetX MNXR73814.
- dTTP + Uridine -> dTDP + H+ + UMP in the cytoplasm. uridine kinase (dTTP:Uridine) (EC 2.7.1.48), encoded by BN373_RS09320 or WP_004900250.1 or BN373_RS05990. MetaNetX MNXR73845.
- alpha-D-Ribose 5-phosphate + uracil <-> H2O + Pseudouridine 5-phosphate in the cytoplasm. yUMP synthetase (EC 4.2.1.70), encoded by (BN373_RS03910 and BN373_RS08355) or (BN373_RS16150 and BN373_RS08835 and (BN373_RS10565 or BN373_RS21825) and BN373_RS15220 and BN373_RS15840 and BN373_RS07125). MetaNetX MNXR70083.

Genes: 1226680.3.273_5.peg, 1226680.3.539_4.peg, 1226680.3.540_1.peg, 1226680.3.1823_19.peg, 1226680.3.3830_19.peg, 1226680.3.1607_7.peg, 1226680.3.1711_6.peg, 1226680.3.5181_6.peg, 1226680.3.1934_14.peg, 1226680.3.4716_13.peg, BN373_RS09320, WP_002912442.1, WP_004900250.1, BN373_RS05990, BN373_RS03910, BN373_RS08355, BN373_RS16150, BN373_RS08835, BN373_RS10565, BN373_RS21825, BN373_RS15220, BN373_RS15840, BN373_RS07125

Subsystem: Pyrimidine synthesis